One subsystem of AGORA2 Escherichia coli MP021017 9, a genome-scale metabolic model of Escherichia coli MP021017 9, version 2.01: 10 reactions and 11 genes.

- (S)-3-hydroxybutanoyl-CoA(4-) <-> (R)-3-hydroxybutanoyl-CoA(4-) in the cytosol. (S)-3-Hydroxybutanoyl-coa[c] 3-epimerase (EC 5.1.2.3), encoded by (ECMP0210179_RS21640 or ECMP0210179_RS12995) or (ECMP0210179_RS21640 or ECMP0210179_RS12995).
- Acetoacetyl-CoA + Acetate <-> Acetoacetate + Acetyl-CoA in the cytosol. Acetyl-CoA:acetoacetyl-CoA transferase, reversible (EC 2.8.3.8), encoded by (ECMP0210179_RS12395 or ECMP0210179_RS09170) and (ECMP0210179_RS12390 or ECMP0210179_RS09170).
- (R)-3-hydroxybutyrate + NAD+ <-> Acetoacetate + H+ + NADH in the cytosol. (R)-3-Hydroxybutanoate:NAD+ oxidoreductase (EC 1.1.1.30), encoded by ECMP0210179_RS15470.
- Acetate + Butanoyl-CoA <-> Acetyl-CoA + Butyrate in the cytosol. Acetyl-CoA:butyrate-CoA transferase, reversible (EC 2.8.3.8), encoded by (ECMP0210179_RS09170 or ECMP0210179_RS12395) and (ECMP0210179_RS09170 or ECMP0210179_RS12390).
- FAD + glutaryl-CoA(5-) + H+ -> crotonoyl-CoA(4-) + CO2 + FADH2 in the cytosol. glutaryl-CoA dehydrogenase (EC 1.3.8.6), no gene assigned.
- crotonoyl-CoA(4-) + H+ + NADH <-> Butanoyl-CoA + NAD+ in the cytosol. acyl-CoA dehydrogenase (butanoyl-CoA) (EC 1.3.8.1), encoded by ECMP0210179_RS01690.
- Butanoyl-CoA + FAD -> crotonoyl-CoA(4-) + FADH2 in the cytosol. acyl-CoA dehydrogenase (butanoyl-CoA), encoded by WP_001412132.1.
- D-Malate + NAD+ -> CO2 + NADH + Pyruvate in the cytosol. malate decarboxylating oxidoreductase (decarboxylating) (EC 1.1.1.83), encoded by ECMP0210179_RS09985 and ECMP0210179_RS09985.
- H2O + NAD+ + Succinic semialdehyde <-> 2 H+ + NADH + Succinate in the cytosol. succinate-semialdehyde dehydrogenase (NAD), reversible (EC 1.2.1.16, 1.2.1.24), encoded by ECMP0210179_RS08200.
- H2O + NADP+ + Succinic semialdehyde <-> 2 H+ + NADPH + Succinate in the cytosol. succinate-semialdehyde dehydrogenase (NADP), reversible (EC 1.2.1.16), encoded by ECMP0210179_RS15075.

Genes: ECMP0210179_RS21640, ECMP0210179_RS12995, ECMP0210179_RS12395, ECMP0210179_RS09170, ECMP0210179_RS12390, ECMP0210179_RS01690, WP_001412132.1, ECMP0210179_RS15470, ECMP0210179_RS09985, ECMP0210179_RS08200, ECMP0210179_RS15075

Subsystem: Butanoate metabolism